One subsystem of HalomonasModelFBC (EnuhBlaise/Halomonas-elongata-Genome-Scale-Model), a genome-scale metabolic model of Halomonas: 6 reactions and 5 genes.
The model file names no subsystems; reactions are grouped by the subsystem or pathway that their identifiers have in BiGG, VMH, KEGG or MetaCyc, so a group may be only a fragment of its pathway.

- 3-(4-Hydroxyphenyl)pyruvate + O2 -> CO2 + Homogentisate in the cytosol. 4 Hydroxyphenylpyruvateoxygen oxidoreductase (EC 1.13.11.27), encoded by fig_2745_489_peg_1890.
- O2 + Homogentisate -> H+ + 4 Maleylacetoacetate in the cytosol. Homogentisateoxygen 1 2 oxidoreductase  decyclizing (EC 1.13.11.5), encoded by fig_2745_489_peg_2541.
- 4 Maleylacetoacetate -> 4 Fumarylacetoacetate in the cytosol. Maleylacetoacetate isomerase (EC 5.2.1.2), encoded by fig_2745_489_peg_2539.
- H2O + 4 Fumarylacetoacetate -> Acetoacetate + Fumarate + H+ in the cytosol. Fumarylacetoacetase (EC 3.7.1.2), no gene assigned.
- 2-Hydroxyhepta-2-4-dienedioate <-> 2-Oxohept-3-ene-1,7-dioate in the cytosol. 2-hydroxyhepta-2,4-diene-1,7-dioate isomerase, encoded by fig_2745_489_peg_1137 or fig_2745_489_peg_936.
- H2O + 2-Oxohept-3-ene-1,7-dioate -> 2,4-Dihydroxyhept-2-enedioate in the cytosol. 2-oxo-hept-3-ene-1,7-dioate hydratase (EC 4.2.1.-), no gene assigned.

Genes: fig_2745_489_peg_1890, fig_2745_489_peg_2541, fig_2745_489_peg_1137, fig_2745_489_peg_936, fig_2745_489_peg_2539

Subsystem: Tyrosine metabolism